KBase model GCF_000590555.1: Galactose metabolism
Organism: Corynebacterium argentoratense DSM 44202
4 reactions and 6 genes.
The model file names no subsystems; reactions are grouped by the subsystem or pathway that their identifiers have in BiGG, VMH, KEGG or MetaCyc, so a group may be only a fragment of its pathway.

reaction | equation | compartment | EC | gene rule | PMID
ATP:D-tagatose-6-phosphate 1-phosphotransferase | ATP + D-Tagatose 6-phosphate <-> ADP + H+ + D-Tagatose 1,6-biphosphate | cytosol | 2.7.1.11, 2.7.1.144, 2.7.1.56 | CARG_RS05535 or CARG_RS03880 | -
UDPglucose 4-epimerase | UDP-glucose <-> UDP-galactose | cytosol | 5.1.3.2 | galE [CARG_RS05470] and CARG_RS00755 | -
UDP-D-galactopyranose furanomutase | UDP-galactose <-> UDP-D-galacto-1,4-furanose | cytosol | 5.4.99.9 | glf [CARG_RS09025] | -
ATP:D-galactose 1-phosphotransferase | ATP + Galactose <-> ADP + H+ + D-Galactose 1-phosphate | cytosol | 2.7.1.6 | CARG_RS06775 | -

Genes: CARG_RS05535, CARG_RS03880, galE, CARG_RS00755, glf, CARG_RS06775